Degradation of aromatic compounds - Yersinia enterocolitica subsp. enterocolitica 8081 (serotype 0:8)
KEGG pathway yen01220
Organism: Yersinia enterocolitica subsp. enterocolitica 8081 (serotype 0:8) (Prokaryotes > Bacteria > Enterobacteria > Yersinia)
Projected from a reference pathway through KEGG orthologs, so not all of it need apply to this organism.
Class: Pathway map

Microorganisms are known to be capable of degrading diverse chemical substances including man-made chemicals in the environment that are mostly aromatic compounds. This diagram illustrates combination patterns of reaction modules for biodegradation of aromatic compounds, consisting of three main types of ring dihydroxylation modules, followed by meta- or ortho-cleavage modules, together with an optional preprocessing module for converting methyl group to carboxyl group on the aromatic ring.

Reactions:
2-Hydroxymuconate <=> gamma-Oxalocrotonate (R03966, EC 5.3.2.6). Catalysed by 4-oxalocrotonate tautomerase: YE4064.
Acetaldehyde => Acetyl-CoA. Acetaldehyde + CoA + NAD+ <=> Acetyl-CoA + NADH + H+ (R00228, EC 1.2.1.10). Catalysed by acetaldehyde dehydrogenase / alcohol dehydrogenase: adhE (YE2238).
2-Hydroxy-5-methyl-cis,cis-muconate <=> 2-Oxo-5-methyl-cis-muconate (R05389, EC 5.3.2.6). Catalysed by 4-oxalocrotonate tautomerase: YE4064.
Phenol => 4-Hydroxybenzoate. 4-Hydroxybenzoate <=> Phenol + CO2 (R01238, EC 4.1.1.61). Catalysed by flavin prenyltransferase: ubiX (YE1317).
1-Hydroxymethylnaphthalene => 1-Naphthaldehyde. 1-Hydroxymethylnaphthalene + NAD+ <=> 1-Naphthaldehyde + NADH + H+ (R06917, EC 1.1.1.1). Catalysed by S-(hydroxymethyl)glutathione dehydrogenase / alcohol dehydrogenase: YE2821; acetaldehyde dehydrogenase / alcohol dehydrogenase: adhE.
(2-Naphthyl)methanol => 2-Naphthaldehyde. (2-Naphthyl)methanol + NAD+ <=> 2-Naphthaldehyde + NADH + H+ (R06927, EC 1.1.1.1). Catalysed by S-(hydroxymethyl)glutathione dehydrogenase / alcohol dehydrogenase: YE2821; acetaldehyde dehydrogenase / alcohol dehydrogenase: adhE.
